A KEGG organism pathway
Organism: Alteromonas mediterranea UM7 (Prokaryotes > Bacteria > other Gammaproteobacteria > Alteromonas)
The steps and any description are KEGG's general ones. This genome's genes are matched to them by orthology.

[Genes]
- I635_04685: UDP-phosphate alpha-N-acetylglucosaminyl 1-phosphate transferase [K02851; EC 2.7.8.33, 2.7.8.35]

Name of this pathway: O-Antigen repeat unit biosynthesis - Alteromonas mediterranea UM7
KEGG pathway amai00542
Class: Metabolism > Glycan biosynthesis and metabolism
